Lactobacillus sakei strain RI-412 (Tjmoutinho/Lactobacillus): Atrazine degradation
Organism: Latilactobacillus sakei
4 reactions and 3 genes.
The model file names no subsystems; reactions are grouped by the subsystem or pathway that their identifiers have in BiGG, VMH, KEGG or MetaCyc, so a group may be only a fragment of its pathway.

- H2O + H+ + Cyromazine <-> NH3 + N-Cyclopropylammeline in the cytosol. rxn04779 (EC 3.5.4.-), encoded by 1599__SBML_DOT*SBML_DOT__peg_._549.
- H2O + H+ + N-Cyclopropylammeline <-> NH3 + N-Cyclopropylammelide in the cytosol. rxn04780 (EC 3.5.4.-), encoded by 1599__SBML_DOT*SBML_DOT__peg_._549.
- H2O + H+ + N-Cyclopropylammelide <-> Cyanuric acid + Cyclopropylamine in the cytosol. rxn04781 (EC 3.5.4.-), encoded by 1599__SBML_DOT*SBML_DOT__peg_._549.
- H2O + Biuret <-> NH3 + Allophanate in the cytosol. biuret amidohydrolase (EC 3.5.1.84), encoded by 1599__SBML_DOT*SBML_DOT__peg_._566 or 1599__SBML_DOT*SBML_DOT__peg_._78.

Genes: 1599__SBML_DOT*SBML_DOT__peg_._549, 1599__SBML_DOT*SBML_DOT__peg_._566, 1599__SBML_DOT*SBML_DOT__peg_._78